Pathway: Lysine biosynthesis - Pseudomonas sp. NS1(2017)
KEGG pathway psns00300
Organism: Pseudomonas sp. NS1(2017) (Prokaryotes > Bacteria > other Gammaproteobacteria > Pseudomonas)
Derived from the reference map by orthology, which does not show that the pathway is active here.
Only part of this genome's gene assignments is listed here.
Class: Metabolism > Amino acid metabolism

Lysine biosynthesis, succinyl-DAP pathway, aspartate => lysine (module M00016, complete in this genome)
1) L-Aspartate => 4-Phospho-L-aspartate. ATP + L-Aspartate <=> ADP + 4-Phospho-L-aspartate (R00480, EC 2.7.2.4). Catalysed by aspartate kinase: CI807_29940.
2) 4-Phospho-L-aspartate => L-Aspartate 4-semialdehyde. L-Aspartate 4-semialdehyde + Orthophosphate + NADP+ <=> 4-Phospho-L-aspartate + NADPH + H+ (R02291, EC 1.2.1.11). Catalysed by aspartate-semialdehyde dehydrogenase: asd (CI807_27065).
3) L-Aspartate 4-semialdehyde => (2S,4S)-4-Hydroxy-2,3,4,5-tetrahydrodipicolinate. L-Aspartate 4-semialdehyde + Pyruvate <=> (2S,4S)-4-Hydroxy-2,3,4,5-tetrahydrodipicolinate + H2O (R10147, EC 4.3.3.7). Catalysed by 4-hydroxy-tetrahydrodipicolinate synthase: CI807_13930, CI807_14230, dapA (CI807_23460).
4) (2S,4S)-4-Hydroxy-2,3,4,5-tetrahydrodipicolinate => 2,3,4,5-Tetrahydrodipicolinate. 2,3,4,5-Tetrahydrodipicolinate + NAD+ + H2O <=> (2S,4S)-4-Hydroxy-2,3,4,5-tetrahydrodipicolinate + NADH + H+ (R04198, EC 1.17.1.8). Catalysed by 4-hydroxy-tetrahydrodipicolinate reductase: CI807_01910. Alternatively: 2,3,4,5-Tetrahydrodipicolinate + NADP+ + H2O <=> (2S,4S)-4-Hydroxy-2,3,4,5-tetrahydrodipicolinate + NADPH + H+ (R04199, EC 1.17.1.8). Catalysed by 4-hydroxy-tetrahydrodipicolinate reductase: CI807_01910.
5) 2,3,4,5-Tetrahydrodipicolinate => N-Succinyl-2-L-amino-6-oxoheptanedioate. Succinyl-CoA + 2,3,4,5-Tetrahydrodipicolinate + H2O <=> CoA + N-Succinyl-2-L-amino-6-oxoheptanedioate (R04365, EC 2.3.1.117). Catalysed by 2,3,4,5-tetrahydropyridine-2,6-dicarboxylate N-succinyltransferase: dapD (CI807_13195).
6) N-Succinyl-2-L-amino-6-oxoheptanedioate <=> N-Succinyl-LL-2,6-diaminoheptanedioate. N-Succinyl-LL-2,6-diaminoheptanedioate + 2-Oxoglutarate <=> N-Succinyl-2-L-amino-6-oxoheptanedioate + L-Glutamate (R04475, EC 2.6.1.17). Catalysed by acetylornithine/N-succinyldiaminopimelate aminotransferase: CI807_03650, CI807_15165; N-succinyldiaminopimelate aminotransferase: dapC (CI807_13210).
7) N-Succinyl-LL-2,6-diaminoheptanedioate => LL-2,6-Diaminoheptanedioate. N-Succinyl-LL-2,6-diaminoheptanedioate + H2O <=> Succinate + LL-2,6-Diaminoheptanedioate (R02734, EC 3.5.1.18). Catalysed by succinyl-diaminopimelate desuccinylase: CI807_13165.
8) LL-2,6-Diaminoheptanedioate <=> meso-2,6-Diaminoheptanedioate (R02735, EC 5.1.1.7). Catalysed by diaminopimelate epimerase: CI807_05435, CI807_17055, dapF (CI807_24240).
9) meso-2,6-Diaminoheptanedioate => L-Lysine. meso-2,6-Diaminoheptanedioate <=> L-Lysine + CO2 (R00451, EC 4.1.1.20). Catalysed by diaminopimelate decarboxylase: lysA (CI807_05430).

Further reactions
* meso-2,6-Diaminoheptanedioate => UDP-N-acetylmuramoyl-L-alanyl-gamma-D-glutamyl-meso-2,6-diaminopimelate. ATP + UDP-N-acetylmuramoyl-L-alanyl-D-glutamate + meso-2,6-Diaminoheptanedioate <=> ADP + Orthophosphate + UDP-N-acetylmuramoyl-L-alanyl-gamma-D-glutamyl-meso-2,6-diaminopimelate (R02788, EC 6.3.2.13). Catalysed by UDP-N-acetylmuramoyl-L-alanyl-D-glutamate--2,6-diaminopimelate ligase: CI807_11580.
* UDP-N-acetylmuramoyl-L-alanyl-gamma-D-glutamyl-meso-2,6-diaminopimelate => UDP-N-acetylmuramoyl-L-alanyl-D-glutamyl-6-carboxy-L-lysyl-D-alanyl-D-alanine. ATP + UDP-N-acetylmuramoyl-L-alanyl-gamma-D-glutamyl-meso-2,6-diaminopimelate + D-Alanyl-D-alanine <=> ADP + Orthophosphate + UDP-N-acetylmuramoyl-L-alanyl-D-glutamyl-6-carboxy-L-lysyl-D-alanyl-D-alanine (R04617, EC 6.3.2.10). Catalysed by UDP-N-acetylmuramoyl-tripeptide--D-alanyl-D-alanine ligase: CI807_11585.
* L-Homoserine <=> L-Aspartate 4-semialdehyde. L-Homoserine + NAD+ <=> L-Aspartate 4-semialdehyde + NADH + H+ (R01773, EC 1.1.1.3). Catalysed by homoserine dehydrogenase: CI807_00055.
* L-Homoserine <=> L-Aspartate 4-semialdehyde. L-Homoserine + NADP+ <=> L-Aspartate 4-semialdehyde + NADPH + H+ (R01775, EC 1.1.1.3). Catalysed by homoserine dehydrogenase: CI807_00055.

Modules complete in this genome
* Lysine biosynthesis, succinyl-DAP pathway, aspartate => lysine (M00016)
